iST807 (jplfaria/play), a genome-scale metabolic model of Methanosarcina acetivorans C2A: subsystems with one or two reactions
The model file names no subsystems; reactions are grouped by the subsystem or pathway that their identifiers have in BiGG, VMH, KEGG or MetaCyc, so a group may be only a fragment of its pathway.

Murein Biosynthesis
1. N-Acetylneuraminate pyruvate-lyase, EC 2.5.1.56
   pi + acnam <-> pep + h2o + acmana  (cytoplasm)
   Genes: MA_RS19625

Alternate Carbon
1. Trans-aconitate methyltransferase, EC 2.1.1.144
   amet + acon-T -> ahcys + aconm  (cytoplasm)
   Genes: MA_RS09365

Pyruvate Met
1. Acylphosphatase (2), EC 3.6.1.7
   actp + h2o -> pi + ac + h  (cytoplasm)
   Genes: MA_RS17570

Nucleotides
1. Adenylate kinase (d form)
   datp + damp <-> 2 dadp  (cytoplasm)
   Genes: MA_RS05715
2. Nucleoside-diphosphate kinase (ATP dIDP), EC 2.7.4.6
   didp + atp <-> adp + ditp  (cytoplasm)
   Genes: ndk

Methionine and cysteine metabolism
1. AHC
   ahcys + h2o <-> hcys-L + adn  (cytoplasm)
   Genes: MA_RS06620

Thiamine metabolism
1. 4 amino 5 hydroxymethyl 2 methylpyrimidine synthetase
   nadh + air + 2 h -> pi + 4ahmmp + gcald + nad  (cytoplasm)
   Genes: thiC or thiC or thiC
2. TMKr
   atp + thm -> h + thmmp + adp  (cytoplasm)

IMP Biosynthesis
1. Phosphoribosylaminoimidazole carboxylase, EC 4.1.1.21
   co2 + air <-> h + 5aizc  (cytoplasm)
   Genes: MA_RS07140

Glycerolipid metabolism
1. Alcohol dehydrogenase  glycerol  NADP, EC 1.1.1.2, 1.1.1.21, 1.1.1.372
   h + glyald + nadph -> glyc + nadp  (cytoplasm)
   Genes: MA_RS02120 or MA_RS09910

Redox Metabolism
1. Aldehyde dehydrogenase  formaldehyde  NAD, EC 1.2.1.46
   nad + fald + h2o -> nadh + for + 2 h  (cytoplasm)
   Genes: MA_RS02185

Tryptophan metabolism
1. Aldehyde dehydrogenase (indole-3-acetaldehyde, NAD), EC 1.2.1.3
   id3acald + nad + h2o -> ind3ac + nadh + 2 h  (cytoplasm)
   Genes: MA_RS15015
2. Tryptophan transaminase, EC 2.6.1.27
   akg + trp-L <-> glu-L + indpyr  (cytoplasm)
   Genes: MA_RS04795

Sulfur metabolism
1. Aminoacetaldehyde oxidation
   nad + h2o + aacald -> nadh + 2 h + gly  (cytoplasm)
   Genes: MA_RS15015

Phenylalanine, tyrosine and tryptophan biosynthesis
1. Anthranilate synthase 2, EC 4.1.3.27
   chor + nh4 -> anth + pyr + h + h2o  (cytoplasm)
   Genes: MA_RS15660 and trpE

Nicotinate and nicotinamide metabolism
1. L-aspartate oxidase, EC 1.4.1.21
   nadp + asp-L -> h + iasp + nadph  (cytoplasm)
   Genes: MA_RS04980

Biomass and maintenance functions
1. ATP maintenance requirement, EC 3.6.1.15, 3.6.1.3, 3.6.1.5
   h2o + atp -> h + adp + pi  (cytoplasm)
   Genes: MA_RS19310
2. Nucleoside-triphosphatase (ATP), EC 3.6.1.15, 3.6.1.3, 3.6.1.5
   h2o + atp -> h + adp + pi  (cytoplasm)
   Genes: MA_RS19310

Biotin metabolism
1. Biotin acetyl CoA carboxylase ligase, EC 6.2.1.11, 6.3.4.10, 6.3.4.11
   h + atp + btn -> ppi + btamp  (cytoplasm)
   Genes: MA_RS03550

beta-Alanine metabolism
1. Beta-Aminopropion aldehyde NAD+ oxidoreductase
   bamppald + nad + h2o -> ala-B + nadh + 2 h  (cytoplasm)
   Genes: MA_RS15015

ROS Detoxification
1. Catalase, EC 1.11.1.21, 1.11.1.6
   2 h2o2 -> 2 h2o + o2  (cytoplasm)
   Genes: katG
2. Superoxide dismutase, EC 1.15.1.1
   2 h + 2 o2- -> o2 + h2o2  (cytoplasm)
   Genes: MA_RS12570

Secondary transporters
1. CAt6
   ca2 [cytoplasm] + na1 [extracellular] <-> na1 [cytoplasm] + ca2 [extracellular]
   Genes: MA_RS10455 or MA_RS14770 or MA_RS15815

Aminosugar metabolism
1. CMPSAS
   ctp + acnam <-> cmpacna + ppi  (cytoplasm)
   Genes: MA_RS19620
2. UDP-N-acetyl-D-glucosamine 2-epimerase (Hydrolysis), EC 3.2.1.183, 5.1.3.14, 5.1.3.7
   h2o + uacgam -> h + acmana + udp  (cytoplasm)

Cofactor and Prosthetic Group Biosynthesis, Porphyrin and Chlorophyll Metabolism
1. Cobaltochelatase, EC 6.6.1.2
   hgbam + cobalt2 + h2o + atp -> pi + adp + co2dam + 4 h  (cytoplasm)
   Genes: MA_RS01830 or cobN or cobN or cobN

Porphyrin and chlorophyll metabolism
1. Cob(I)yrinic acid a,c-diamide adenosyltransferase, EC 2.5.1.17
   h + co1dam + atp -> pppi + adcobdam  (cytoplasm)
   Genes: MA_RS10825

Nucleotide interconversion
1. CYTDK3
   cytd + itp -> cmp + idp + h  (cytoplasm)
   Genes: cmk

Cholesterol metabolism
1. Farnesyltranstransferase, EC 2.5.1.29
   ipdp + frdp -> ggdp + ppi  (cytoplasm)
   Genes: MA_RS09525 or uppS or MA_RS21655 or MA_RS23015

Heme synthesis
1. G1SATi
   glu1sa <-> h + 5aop  (cytoplasm)
   Genes: hemL

Galactose metabolism
1. Galactose 1 phosphate uridylyltransferase, EC 2.7.7.10, 2.7.7.64
   gal1p + h + utp <-> ppi + udpgal  (cytoplasm)
   Genes: MA_RS19180

Glyoxylate and dicarboxylate metabolism
1. GCALDDr
   gcald + nad + h2o -> glyclt + nadh + 2 h  (cytoplasm)
   Genes: MA_RS15015
2. Glyoxylate oxidase
   nad + glx + h2o -> oxa + nadh + 2 h  (cytoplasm)
   Genes: MA_RS15015

tRNA Metabolism
1. GLUTRS Gln, EC 6.1.1.24
   atp + trnagln + glu-L -> amp + glutrna(gln) + ppi  (cytoplasm)
   Genes: MA_RS03080

Methylglyoxal Metabolism
1. Hydroxyacylglutathione hydrolase, EC 3.1.2.6
   h2o + lgt-S -> h + gthrd + lac-D  (cytoplasm)
   Genes: MA_RS12040

Butanoate metabolism
1. HCO3 equilibration reaction, EC 4.2.1.1
   co2 + h2o <-> h + hco3  (cytoplasm)
   Genes: MA_RS13190
2. HCO3 equilibration reaction, EC 4.2.1.1
   co2 + h2o <-> hco3 + h  (extracellular)
   Genes: MA_RS13190

Amino acids and related molecules
1. 3 hydroxyisobutyrate dehydrogenase
   3hmp + nad <-> h + 2mop + nadh  (cytoplasm)
   Genes: MA_RS03230

Energy Production and Conversion
1. Isocitrate:NADP+ oxidoreductase (decarboxylating)
   icit + nadp <-> osuc + h + nadph  (cytoplasm)
   Genes: MA_RS22270
2. Oxalosuccinate carboxy-lyase (2-oxoglutarate-forming)
   h + osuc -> co2 + akg  (cytoplasm)
   Genes: MA_RS22270

Sterol Biosynthesis
1. Mevalonate kinase  atp, EC 2.7.1.36
   mev-R + atp -> h + adp + 5pmev  (cytoplasm)
   Genes: MA_RS03165

Inositol phosphate metabolism
1. 1D-myo-inositol-3-phosphate lyase (isomerizing), EC 5.5.1.4
   g6p -> mi3p-D  (cytoplasm)
   Genes: MA_RS00385 or MA_RS11680
2. 1D-myo-Inositol 3-phosphate phosphohydrolase, EC 3.1.3.25
   h2o + mi3p-D -> inost + pi  (cytoplasm)
   Genes: MA_RS17455

Nitrogen metabolism
1. Nitrite Reductase (NADPH), EC 1.7.1.4
   3 nadh + no2 + 5 h -> 3 nad + 2 h2o + nh4  (cytoplasm)
   Genes: MA_RS03595 or MA_RS16555

Glutathione metabolism
1. 5-Oxoproline amidohydrolase (ATP-hydrolysing) (ir), EC 3.5.2.9
   2 h2o + 5oxpro + atp <-> pi + adp + h + glu-L  (cytoplasm)
   Genes: MA_RS11945

Photorespiration/Glyoxylate Degredation
1. Oxalate decarboxylase, EC 4.1.1.2
   h + oxa -> co2 + for  (cytoplasm)
   Genes: MA_RS10785

TCA cycle
1. Pyruvate carboxylase, EC 6.4.1.1
   pyr + hco3 + atp -> pi + oaa + adp + h  (cytoplasm)
   Genes: oadA and MA_RS03545

Transport of unknown mechanism
1. Inorganic phosphate exchange, diffusion
   pi [extracellular] + h [extracellular] -> h [cytoplasm] + pi [cytoplasm]
   Genes: MA_RS15370 or MA_RS15780

Respiration
1. PPKr
   pi + atp <-> adp + ppi  (cytoplasm)
   Genes: ppk1

Purine synthesis
1. PRASCS
   5aizc + asp-L + atp <-> pi + adp + 25aics + h  (cytoplasm)
   Genes: purC

Tetrahydrobiopterin
1. 6-pyruvoyltetrahydropterin synthase, EC 4.2.3.12
   ahdt -> pppi + 6pthp  (cytoplasm)
   Genes: queD or queD

Valine, leucine and isoleucine biosynthesis
1. (R)-2-Methylmalate hydro-lyase
   r2mmal <-> citrac + h2o  (cytoplasm)
   Genes: (MA_RS01085 or hacB) and MA_RS07220

Amino sugar and nucleotide sugar metabolism
1. CTP:N-acylneuraminate cytidylyltransferase
   ctp + glnam <-> ppi + glnamcmp  (cytoplasm)
   Genes: MA_RS19620

Glycerophospholipid metabolism
1. AraM
   nadp + glyc1p -> h + dhap + nadph  (cytoplasm)
   Genes: MA_RS19205

Pentose phosphate pathway
1. Ribose-5-phosphate isomerase, EC 5.3.1.6
   r5p <-> ru5p-D  (cytoplasm)
   Genes: rpiA

Vitamin B12 metabolism
1. THRPD
   h + thrp -> applp + co2  (cytoplasm)
   Genes: MA_RS04890

Tyrosine metabolism
1. L-Tyrosine carboxy-lyase, EC 4.1.1.25, 4.1.1.28
   h + tyr-L -> co2 + tym  (cytoplasm)
   Genes: mfnA

Aminosugars metabolism
1. UDP N acetylglucosamine 4 epimerase, EC 5.1.3.2, 5.1.3.7
   uacgam <-> udpacgal  (cytoplasm)
   Genes: MA_RS06165 or MA_RS23290 or MA_RS23310

Pentose and glucuronate interconversions
1. UDPGDr
   2 nad + h2o + udpg <-> udpglcur + 2 nadh + 3 h  (cytoplasm)
   Genes: MA_RS23275